One subsystem of Path2Models BMID000000140534, a genome-scale metabolic model of Bacillus selenitireducens (strain ATCC 700615 / DSM 15326 / MLS10): 96 reactions and 113 genes.
The model assigns no subsystems; reactions are grouped by the KEGG pathway of their KEGG reaction, so a group may be only a fragment of its pathway. Arrows are two-way because the pipeline did not curate directions.

1. ATP:pyruvate 2-O-phosphotransferase, EC 2.7.1.40
   pyruvate + ATP <=> H(+) + ADP + phosphoenolpyruvate  (intracellular)
   Genes: Bsel_1350 or Bsel_2131 or Bsel_2627 or MetaCyc_GHLG_1412_MONOMER

2. GTP:pyruvate 2-O-phosphotransferase, EC 2.7.1.40
   H(+) + pyruvate + GTP <=> H(+) + GDP(2-) + phosphoenolpyruvate  (intracellular)
   Genes: Bsel_1350 or Bsel_2131

3. 2'-Deoxyguanosine 5'-diphosphate:oxidized-thioredoxin 2'-oxidoreductase, EC 1.17.4.1
   thioredoxin + GDP(2-) <=> thioredoxin disulfide + H2O + dGDP  (intracellular)
   Genes: Bsel_0305 or Bsel_0306 or Bsel_2283

4. ATP:dGMP phosphotransferase, EC 2.7.4.12, 2.7.4.8
   dGDP + ADP <=> ATP + dGMP(2-)  (intracellular)
   Genes: Bsel_1688

5. ATP:deoxyguanosine 5'-phosphotransferase, EC 2.7.1.113, 2.7.1.74
   H(+) + dGMP(2-) + ADP <=> ATP + 2'-deoxyguanosine  (intracellular)
   Genes: Bsel_2066 or Bsel_2067

6. Deoxyguanosine:orthophosphate ribosyltransferase, EC 2.4.2.1, 2.4.2.4
   guanine + 2-deoxy-alpha-D-ribose 1-phosphate(2-) <=> 2'-deoxyguanosine + phosphate  (intracellular)
   Genes: Bsel_2197 or Bsel_2198 or Bsel_2401 or MetaCyc_GHLG_2471_MONOMER

7. 2'-Deoxyguanosine 5'-monophosphate phosphohydrolase, EC 3.1.3.2, 3.1.3.31, 3.1.3.5, 3.1.3.6, 3.6.1.11
   H2O + dGMP(2-) <=> 2'-deoxyguanosine + phosphate  (intracellular)
   Genes: Bsel_2067

8. 2'-Deoxyguanosine 5'-triphosphate diphosphohydrolase, EC 3.5.4.25, 3.6.1.-, 3.6.1.19, 3.6.1.23, 3.6.1.55, 3.6.1.56
   H2O + dGTP(3-) <=> H(+) + diphosphate(3-) + dGMP(2-)  (intracellular)
   Genes: Bsel_1412

9. 5-phosphoribosylamine:diphosphate phospho-alpha-D-ribosyltransferase (glutamate-amidating), EC 2.4.2.14
   H2O + L-glutamine zwitterion + 5-phosphoribosyl diphosphate <=> diphosphate(3-) + 5-phosphonato-D-ribosylaminium(1-) + L-glutamate  (intracellular)
   Genes: Bsel_0695 or MetaCyc_GHLG_737_MONOMER

10. Xanthosine-5'-phosphate:L-glutamine amido-ligase (AMP-forming), EC 6.3.4.1, 6.3.5.2
   H2O + 5'-xanthylate(2-) + ATP + L-glutamine zwitterion <=> 2 H(+) + diphosphate(3-) + GMP(3-) + AMP + L-glutamate  (intracellular)
   Genes: Bsel_0678 or MetaCyc_GHLG_720_MONOMER

11. 5'-Phosphoribosylformylglycinamide:L-glutamine amido-ligase (ADP-forming), EC 6.3.5.3
   H2O + ATP + L-glutamine zwitterion + N(2)-formyl-N(1)-(5-phospho-D-ribosyl)glycinamide(2-) <=> H(+) + 2-(Formamido)-N1-(5-prime-phosphoribosyl)acetamidine + ADP + L-glutamate + phosphate  (intracellular)
   Genes: Bsel_0692 or Bsel_0693 or Bsel_0694 or MetaCyc_GHLG_734_MONOMER or MetaCyc_GHLG_736_MONOMER or MetaCyc_GHLG_735_MONOMER

12. 2-(Formamido)-N1-(5-phosphoribosyl)acetamidine cyclo-ligase (ADP-forming), EC 6.3.3.1
   H(+) + ATP + 2-(Formamido)-N1-(5-prime-phosphoribosyl)acetamidine <=> H(+) + 5-amino-1-(5-phosphonato-D-ribosyl)imidazol-3-ium + ADP + phosphate  (intracellular)
   Genes: Bsel_0696 or MetaCyc_GHLG_738_MONOMER

13. 5-amino-1-(5-phospho-D-ribosyl)imidazole:carbon-dioxide ligase (ADP-forming), EC 6.3.4.18
   2 H(+) + 5-carboxylatoamino-1-(5-O-phosphonato-D-ribosyl)imidazole(3-) + ADP + phosphate <=> ATP + 5-amino-1-(5-phosphonato-D-ribosyl)imidazol-3-ium + bicarbonate  (intracellular)
   Genes: Bsel_0689 or MetaCyc_GHLG_731_MONOMER

14. 1-(5-phospho-D-ribosyl)-5-amino-4-imidazolecarboxylate carboxy-lyase, EC 4.1.1.21
   2 H(+) + 5-amino-1-(5-phosphonato-D-ribosyl)imidazole-4-carboxylate <=> CO(2) + 5-amino-1-(5-phosphonato-D-ribosyl)imidazol-3-ium  (intracellular)
   Genes: MetaCyc_GHLG_730_MONOMER or MetaCyc_GHLG_731_MONOMER

15. allantoate amidinohydrolase (decarboxylating), EC 3.5.3.9
   2 H(+) + H2O + allantoate <=> CO(2) + NH4(+) + (S)-2-ureidoglycine  (intracellular)
   Genes: Bsel_0584 or Bsel_0900

16. ATP:carbamate phosphotransferase, EC 2.7.2.2
   2 H(+) + carbamoyl phosphate(2-) + ADP <=> CO(2) + NH4(+) + ATP  (intracellular)
   Genes: Bsel_0163 or MetaCyc_GHLG_187_MONOMER

17. 2-oxo-4-hydroxy-4-carboxy-5-ureidoimidazoline decarboxylase, EC 4.1.1.-, 4.1.1.n1
   H(+) + 5-hydroxy-2-oxo-4-ureido-2,5-dihydro-1H-imidazole-5-carboxylate <=> CO(2) + Allantoin  (intracellular)
   Genes: Bsel_0581 or MetaCyc_GHLG_623_MONOMER

18. Allantoin amidohydrolase, EC 3.5.2.5
   H2O + Allantoin <=> H(+) + allantoate  (intracellular)
   Genes: Bsel_0574 or MetaCyc_GHLG_616_MONOMER

19. Allantoate amidinohydrolase, EC 3.5.3.4
   H2O + allantoate <=> urea + (-)-ureidoglycolate  (intracellular)

20. R04732, EC 4.1.1.-
   H(+) + CO(2) + 4-aminoimidazole <=> H(+) + 5-Amino-4-imidazole carboxylate  (intracellular)

21. R04857, EC 3.5.3.-
   H(+) + H(+) + H2O + 4-ureido-5-imidazole carboxylate <=> CO(2) + NH4(+) + 5-Amino-4-imidazole carboxylate  (intracellular)

22. Adenine aminohydrolase, EC 3.5.4.2
   H(+) + adenine + H2O <=> NH4(+) + hypoxanthine  (intracellular)
   Genes: Bsel_0715 or Bsel_2802 or MetaCyc_GHLG_757_MONOMER or MetaCyc_GHLG_2891_MONOMER

23. Deoxyinosine:orthophosphate ribosyltransferase, EC 2.4.2.1, 2.4.2.4
   hypoxanthine + 2-deoxy-alpha-D-ribose 1-phosphate(2-) <=> phosphate + 2'-deoxyinosine  (intracellular)
   Genes: Bsel_2197 or Bsel_2198 or Bsel_2401 or MetaCyc_GHLG_2471_MONOMER

24. Deoxyadenosine aminohydrolase, EC 3.5.4.17, 3.5.4.4
   H(+) + H2O + 2'-deoxyadenosine <=> NH4(+) + 2'-deoxyinosine  (intracellular)

25. Xanthosine-5'-phosphate:ammonia ligase (AMP-forming), EC 6.3.4.1, 6.3.5.2
   2 H(+) + diphosphate(3-) + GMP(3-) + AMP <=> NH4(+) + 5'-xanthylate(2-) + ATP  (intracellular)
   Genes: Bsel_0678 or MetaCyc_GHLG_720_MONOMER

26. Guanine aminohydrolase, EC 3.5.4.3
   H(+) + H2O + guanine <=> NH4(+) + 9H-xanthine  (intracellular)
   Genes: MetaCyc_GHLG_622_MONOMER

27. Adenosine aminohydrolase, EC 3.5.4.4
   H(+) + H2O + adenosine <=> NH4(+) + inosine  (intracellular)

28. inosine:phosphate alpha-D-ribosyltransferase, EC 2.4.2.1, 2.4.2.15, 2.4.2.44
   hypoxanthine + alpha-D-ribose 1-phosphate(2-) <=> inosine + phosphate  (intracellular)
   Genes: Bsel_2197 or Bsel_2198 or Bsel_2401 or MetaCyc_GHLG_2471_MONOMER

29. Xanthosine:orthophosphate ribosyltransferase, EC 2.4.2.-, 2.4.2.1
   9H-xanthine + alpha-D-ribose 1-phosphate(2-) <=> xanthosine + phosphate  (intracellular)
   Genes: Bsel_2197 or Bsel_2198 or Bsel_2401 or MetaCyc_GHLG_2471_MONOMER

30. Xanthosine 5'-phosphate phosphohydrolase, EC 3.1.3.5
   H2O + 5'-xanthylate(2-) <=> xanthosine + phosphate  (intracellular)
   Genes: MetaCyc_GHLG_1033_MONOMER

31. XMP:pyrophosphate phosphoribosyltransferase, EC 2.4.2.22, 2.4.2.8
   9H-xanthine + 5-phosphoribosyl diphosphate <=> diphosphate(3-) + 5'-xanthylate(2-)  (intracellular)
   Genes: Bsel_0065 or Bsel_2906 or MetaCyc_GHLG_57_MONOMER

32. ATP diphosphate-lyase (cyclizing; 3',5'-cyclic-AMP-forming), EC 4.6.1.1
   ATP <=> diphosphate(3-) + 3',5'-cyclic AMP(1-)  (intracellular)
   Genes: Bsel_0658 or MetaCyc_GHLG_1616_MONOMER

33. ATP:polynucleotide adenylyltransferase, EC 2.7.7.19, 2.7.7.48, 2.7.7.6
   ATP + A 3'-phosphopolynucleotide <=> diphosphate(3-) + A 3'-phosphopolynucleotide  (intracellular)
   Genes: Bsel_0106 or Bsel_0107 or Bsel_0142 or Bsel_1689 or Bsel_3185

34. polyribonucleotide:phosphate adenylyltransferase, EC 2.7.7.8
   A 3'-phosphopolynucleotide + phosphate <=> A 3'-phosphopolynucleotide + ADP  (intracellular)
   Genes: Bsel_1794

35. polyribonucleotide:phosphate guanylyltransferase, EC 2.7.7.8
   A 3'-phosphopolynucleotide + phosphate <=> GDP(2-) + A 3'-phosphopolynucleotide  (intracellular)
   Genes: Bsel_1794

36. GTP:RNA guanylyltransferase (DNA-directed), EC 2.7.7.48, 2.7.7.6
   A 3'-phosphopolynucleotide + GTP <=> diphosphate(3-) + A 3'-phosphopolynucleotide  (intracellular)
   Genes: Bsel_0106 or Bsel_0107 or Bsel_0142 or Bsel_1689 or Bsel_3185

37. Deoxyadenosine 5'-triphosphate:DNA deoxynucleotidyltransferase (DNA-directed), EC 2.7.7.7
   diphosphate(3-) + DNA <=> dATP + DNA  (intracellular)
   Genes: Bsel_0002 or Bsel_0023 or Bsel_0036 or Bsel_1344 or Bsel_1359 or Bsel_1783 or Bsel_1909 or Bsel_1937 or Bsel_2374

38. 2'-Deoxyadenosine 5'-triphosphate:oxydized-thioredoxin 2'-oxidoreductase, EC 1.17.4.2
   thioredoxin + ATP <=> thioredoxin disulfide + H2O + dATP  (intracellular)
   Genes: Bsel_0303

39. ATP:dADP phosphotransferase, EC 2.7.4.6
   ATP + dADP <=> dATP + ADP  (intracellular)
   Genes: Bsel_2131 or Bsel_1350 or MetaCyc_GHLG_2196_MONOMER

40. dATP:pyruvate 2-O-phosphotransferase, EC 2.7.1.40
   pyruvate + dATP <=> H(+) + dADP + phosphoenolpyruvate  (intracellular)
   Genes: Bsel_1350 or Bsel_2131

41. 2'-Deoxyadenosine 5'-diphosphate:oxidized-thioredoxin 2'-oxidoreductase, EC 1.17.4.1
   thioredoxin + ADP <=> thioredoxin disulfide + H2O + dADP  (intracellular)
   Genes: Bsel_0305 or Bsel_0306 or Bsel_2283 or MetaCyc_GHLG_330_MONOMER or MetaCyc_GHLG_331_MONOMER

42. ATP:dAMP phosphotransferase, EC 2.7.4.11, 2.7.4.3
   dADP + ADP <=> ATP + dAMP  (intracellular)
   Genes: Bsel_0135

43. ATP:deoxyadenosine 5'-phosphotransferase, EC 2.7.1.74, 2.7.1.76
   H(+) + dAMP + ADP <=> ATP + 2'-deoxyadenosine  (intracellular)
   Genes: Bsel_2067

44. Deoxyadenosine:orthophosphate ribosyltransferase, EC 2.4.2.1, 2.4.2.4
   adenine + 2-deoxy-alpha-D-ribose 1-phosphate(2-) <=> 2'-deoxyadenosine + phosphate  (intracellular)
   Genes: Bsel_2197 or Bsel_2198 or Bsel_2401 or MetaCyc_GHLG_2471_MONOMER

45. 2'-Deoxyadenosine 5'-monophosphate phosphohydrolase, EC 3.1.3.5
   H2O + dAMP <=> 2'-deoxyadenosine + phosphate  (intracellular)
   Genes: Bsel_2067

46. 2'-Deoxyguanosine 5'-triphosphate:oxydized-thioredoxin 2'-oxidoreductase, EC 1.17.4.2
   thioredoxin + GTP <=> thioredoxin disulfide + H2O + dGTP(3-)  (intracellular)
   Genes: Bsel_0303

47. ATP:dGDP phosphotransferase, EC 2.7.4.6
   H(+) + ATP + dGDP <=> dGTP(3-) + ADP  (intracellular)
   Genes: Bsel_2131 or Bsel_1350 or MetaCyc_GHLG_2196_MONOMER

48. Deoxyguanosine 5'-triphosphate:DNA deoxynucleotidyltransferase (DNA-directed), EC 2.7.7.7
   diphosphate(3-) + DNA <=> dGTP(3-) + DNA  (intracellular)
   Genes: Bsel_0002 or Bsel_0023 or Bsel_0036 or Bsel_1344 or Bsel_1359 or Bsel_1783 or Bsel_1909 or Bsel_1937 or Bsel_2374

49. dGTP:pyruvate 2-O-phosphotransferase, EC 2.7.1.40
   pyruvate + dGTP(3-) <=> H(+) + dGDP + phosphoenolpyruvate  (intracellular)
   Genes: Bsel_1350 or Bsel_2131

50. AMP:diphosphate phospho-D-ribosyltransferase, EC 2.4.2.7, 2.4.2.8
   adenine + 5-phosphoribosyl diphosphate <=> diphosphate(3-) + AMP  (intracellular)
   Genes: Bsel_2460 or MetaCyc_GHLG_2531_MONOMER

51. IMP:diphosphate phospho-D-ribosyltransferase, EC 2.4.2.8
   hypoxanthine + 5-phosphoribosyl diphosphate <=> diphosphate(3-) + IMP(2-)  (intracellular)
   Genes: Bsel_0065 or Bsel_2906 or MetaCyc_GHLG_72_MONOMER or MetaCyc_GHLG_2995_MONOMER

52. IMP:L-aspartate ligase (GDP-forming), EC 6.3.4.4
   H(+) + IMP(2-) + L-aspartate(1-) + GTP <=> 2 H(+) + GDP(2-) + N(6)-(1,2-dicarboxylatoethyl)-AMP(4-) + phosphate  (intracellular)
   Genes: Bsel_3304 or MetaCyc_GHLG_3399_MONOMER

53. N6-(1,2-dicarboxyethyl)AMP AMP-lyase (fumarate-forming), EC 4.3.2.2
   AMP + fumarate(2-) <=> N(6)-(1,2-dicarboxylatoethyl)-AMP(4-)  (intracellular)
   Genes: Bsel_0690 or MetaCyc_GHLG_732_MONOMER

54. ATP:GMP phosphotransferase, EC 2.7.4.8
   H(+) + GMP(3-) + ATP <=> GDP(2-) + ADP  (intracellular)
   Genes: Bsel_1688 or MetaCyc_GHLG_2911_MONOMER or MetaCyc_GHLG_1752_MONOMER

55. ATP:GDP phosphotransferase, EC 2.7.4.6, 2.7.4.8
   H(+) + GTP + ADP <=> ATP + GDP(2-)  (intracellular)
   Genes: Bsel_2131 or Bsel_1350 or MetaCyc_GHLG_2196_MONOMER

56. GTP phosphohydrolase, EC 3.6.1.15, 3.6.1.3, 3.6.1.5, 3.6.5.-, 3.6.5.1, 3.6.5.2, 3.6.5.3, 3.6.5.4, 3.6.5.5, 3.6.5.6, 3.6.5.n1
   H(+) + H2O + GTP <=> H(+) + GDP(2-) + phosphate  (intracellular)
   Genes: MetaCyc_GHLG_1288_MONOMER or MetaCyc_GHLG_1760_MONOMER or MetaCyc_GHLG_2209_MONOMER or MetaCyc_GHLG_1227_MONOMER

57. Inosine 5'-triphosphate pyrophosphohydrolase, EC 3.6.1.-, 3.6.1.19, 3.6.1.8
   H2O + ITP(3-) <=> H(+) + diphosphate(3-) + IMP(2-)  (intracellular)
   Genes: Bsel_1412

58. IMP 1,2-hydrolase (decyclizing), EC 2.1.2.3, 3.5.4.10
   IMP(2-) + H2O <=> 5-formamido-1-(5-phospho-D-ribosyl)imidazole-4-carboxamide(2-)  (intracellular)
   Genes: Bsel_0698 or MetaCyc_GHLG_740_MONOMER

59. 10-Formyltetrahydrofolate:5'-phosphoribosyl-5-amino-4-imidazolecarboxamide formyltransferase, EC 2.1.2.3
   10-formyltetrahydrofolate(2-) + 5-amino-1-(5-phospho-D-ribosyl)imidazole-4-carboxamide(2-) <=> 5-formamido-1-(5-phospho-D-ribosyl)imidazole-4-carboxamide(2-) + (6S)-5,6,7,8-tetrahydrofolate  (intracellular)
   Genes: Bsel_0698 or Bsel_0697 or Bsel_2156 or MetaCyc_GHLG_740_MONOMER

60. 5-formaminoimidazole-4-carboxamide-1-beta-D-ribofuranosyl 5'-monophosphate synthetase, EC 6.3.4.-
   ATP + 5-amino-1-(5-phospho-D-ribosyl)imidazole-4-carboxamide(2-) + formate <=> 5-formamido-1-(5-phospho-D-ribosyl)imidazole-4-carboxamide(2-) + ADP + phosphate  (intracellular)
   Genes: Bsel_0698

61. 10-Formyltetrahydrofolate:5'-phosphoribosylglycinamide formyltransferase, EC 2.1.2.2
   H(+) + N(2)-formyl-N(1)-(5-phospho-D-ribosyl)glycinamide(2-) + (6S)-5,6,7,8-tetrahydrofolate <=> 10-formyltetrahydrofolate(2-) + N(1)-(5-phospho-D-ribosyl)glycinamide(1-)  (intracellular)
   Genes: Bsel_0697 or Bsel_0698 or Bsel_2156 or MetaCyc_GHLG_739_MONOMER

62. 5-Phospho-D-ribosylamine:glycine ligase (ADP-forming), EC 6.3.4.13
   H(+) + N(1)-(5-phospho-D-ribosyl)glycinamide(1-) + ADP + phosphate <=> glycine + ATP + 5-phosphonato-D-ribosylaminium(1-)  (intracellular)
   Genes: Bsel_0699 or MetaCyc_GHLG_741_MONOMER

63. 5-Formiminotetrahydrofolate:glycine N-formiminotransferase, EC 2.1.2.4
   glycine + 5-formimidoyltetrahydrofolate(2-) <=> N-formimidoylglycine zwitterion + (6S)-5,6,7,8-tetrahydrofolate  (intracellular)
   Genes: MetaCyc_GHLG_3140_MONOMER

64. 5'-Inosinate phosphoribohydrolase, EC 3.2.2.12
   hypoxanthine + D-ribose 5-phosphate <=> IMP(2-) + H2O  (intracellular)
   Genes: Bsel_0065 or Bsel_2906

65. IMP:NAD+ oxidoreductase, EC 1.1.1.205
   H(+) + NADH(2-) + 5'-xanthylate(2-) <=> IMP(2-) + H2O + NAD(+)  (intracellular)

66. urate,NADH:oxygen oxidoreductase (5-hydroxyisourate forming), EC 1.14.13.113
   H(+) + NADH(2-) + dioxygen + 7,9-dihydro-1H-purine-2,6,8(3H)-trione <=> 5-hydroxyisouric acid + H2O + NAD(+)  (intracellular)
   Genes: Bsel_0582

67. Urate:oxygen oxidoreductase, EC 1.7.3.3
   H2O + dioxygen + 7,9-dihydro-1H-purine-2,6,8(3H)-trione <=> 5-hydroxyisouric acid + hydrogen peroxide  (intracellular)
   Genes: Bsel_0582

68. 5-hydroxyisourate amidohydrolase, EC 3.5.2.17
   H(+) + 5-hydroxy-2-oxo-4-ureido-2,5-dihydro-1H-imidazole-5-carboxylate <=> 5-hydroxyisouric acid + H2O  (intracellular)
   Genes: Bsel_0583 or MetaCyc_GHLG_625_MONOMER

69. hypoxanthine:NAD+ oxidoreductase, EC 1.1.1.204, 1.17.1.4
   H2O + hypoxanthine + NAD(+) <=> H(+) + NADH(2-) + 9H-xanthine  (intracellular)
   Genes: MetaCyc_GHLG_618_MONOMER or MetaCyc_GHLG_620_MONOMER

70. R02141, EC 3.5.2.-
   H(+) + 4-ureido-5-imidazole carboxylate <=> 9H-xanthine + H2O  (intracellular)

71. GMP:diphosphate 5-phospho-alpha-D-ribosyltransferase, EC 2.4.2.22, 2.4.2.7, 2.4.2.8
   guanine + 5-phosphoribosyl diphosphate <=> diphosphate(3-) + GMP(3-)  (intracellular)
   Genes: Bsel_0065 or Bsel_2906 or Bsel_2460 or MetaCyc_GHLG_72_MONOMER or MetaCyc_GHLG_2995_MONOMER

72. GTP diphosphohydrolase (diphosphate-forming), EC 3.5.4.25, 3.6.1.19, 3.6.1.55, 3.6.1.8, 3.6.1.9
   H2O + GTP <=> H(+) + diphosphate(3-) + GMP(3-)  (intracellular)
   Genes: Bsel_1412

73. XTP pyrophosphohydrolase, EC 3.6.1.-, 3.6.1.19
   H(+) + diphosphate(3-) + 5'-xanthylate(2-) <=> XTP(3-) + H2O  (intracellular)
   Genes: Bsel_1412

74. 2'-Deoxyinosine-5'-triphosphate pyrophosphohydrolase, EC 3.6.1.-, 3.6.1.19
   dITP + H2O <=> H(+) + diphosphate(3-) + dIMP  (intracellular)
   Genes: Bsel_1412

75. GTP diphosphate-lyase (cyclizing; 3',5'-cyclic-GMP-forming), EC 4.6.1.1, 4.6.1.2
   diphosphate(3-) + 3',5'-cyclic GMP(1-) <=> GTP  (intracellular)
   Genes: Bsel_0658

76. 1-(5'-Phosphoribosyl)-5-amino-4-imidazolecarboxamide:pyrophosphate phosphoribosyltransferase, EC 2.4.2.7
   5-phosphoribosyl diphosphate + 5-amino-4-imidazolecarboxyamide <=> diphosphate(3-) + 5-amino-1-(5-phospho-D-ribosyl)imidazole-4-carboxamide(2-)  (intracellular)
   Genes: Bsel_2460

77. 1-(5'-Phosphoribosyl)-5-amino-4-(N-succinocarboxamide)-imidazole AMP-lyase, EC 4.3.2.2
   (2S)-2-[5-amino-1-(5-O-phosphonato-beta-D-ribosyl)imidazole-4-carboxamido]succinate <=> 5-amino-1-(5-phospho-D-ribosyl)imidazole-4-carboxamide(2-) + fumarate(2-)  (intracellular)
   Genes: Bsel_0690 or MetaCyc_GHLG_732_MONOMER

78. ATP:D-ribose-5-phosphate diphosphotransferase, EC 2.7.6.1
   H(+) + AMP + 5-phosphoribosyl diphosphate <=> ATP + D-ribose 5-phosphate  (intracellular)
   Genes: Bsel_0053 or MetaCyc_GHLG_60_MONOMER or MetaCyc_GHLG_2058_MONOMER

79. D-Ribose 1,5-phosphomutase, EC 5.4.2.2, 5.4.2.7
   alpha-D-ribose 1-phosphate(2-) <=> D-ribose 5-phosphate  (intracellular)
   Genes: Bsel_2199 or Bsel_2540 or MetaCyc_GHLG_2264_MONOMER

80. ADP-ribose ribophosphohydrolase, EC 3.6.1.-, 3.6.1.13, 3.6.1.21, 3.6.1.53
   H2O + ADP-D-ribose <=> 2 H(+) + AMP + D-ribose 5-phosphate  (intracellular)
   Genes: Bsel_2202

81. 1-(5-Phosphoribosyl)-5-amino-4-carboxyimidazole:L-aspartate ligase (ADP-forming), EC 6.3.2.6
   H(+) + (2S)-2-[5-amino-1-(5-O-phosphonato-beta-D-ribosyl)imidazole-4-carboxamido]succinate + ADP + phosphate <=> ATP + L-aspartate(1-) + 5-amino-1-(5-phosphonato-D-ribosyl)imidazole-4-carboxylate  (intracellular)
   Genes: Bsel_0691 or MetaCyc_GHLG_733_MONOMER

82. 5-carboxyamino-1-(5-phospho-D-ribosyl)imidazole carboxymutase, EC 5.4.99.18
   5-amino-1-(5-phosphonato-D-ribosyl)imidazole-4-carboxylate <=> 5-carboxylatoamino-1-(5-O-phosphonato-D-ribosyl)imidazole(3-)  (intracellular)
   Genes: Bsel_0688 or MetaCyc_GHLG_730_MONOMER

83. ATP:ADP phosphatransferase, EC 2.4.2.12, 2.7.4.6, 3.6.4.10
   ATP + ADP <=> ATP + ADP  (intracellular)
   Genes: Bsel_2131 or Bsel_1350

84. ATP:AMP phosphotransferase, EC 2.7.4.3
   AMP + ATP <=> 2 ADP  (intracellular)
   Genes: Bsel_0135 or MetaCyc_GHLG_159_MONOMER

85. ATP:IDP phosphotransferase, EC 2.7.4.6
   H(+) + ATP + IDP <=> ITP(3-) + ADP  (intracellular)
   Genes: Bsel_2131

86. guanosine 3'-diphosphate 5'-triphosphate 5'-phosphohydrolase, EC 3.6.1.11, 3.6.1.40
   2 H(+) + guanosine 3',5'-bis(diphosphate) + phosphate <=> H(+) + guanosine 3'-diphosphate 5'-triphosphate + H2O  (intracellular)
   Genes: Bsel_2332

87. ATP:GTP 3'-diphosphotransferase, EC 2.7.6.5
   H(+) + AMP + guanosine 3'-diphosphate 5'-triphosphate <=> ATP + GTP  (intracellular)
   Genes: Bsel_1554

88. 2',3'-Cyclic GMP 3'-nucleotidohydrolase, EC 3.1.4.16
   H2O + 2',3'-cyclic GMP <=> H(+) + 3'-GMP  (intracellular)
   Genes: Bsel_0813

89. 2',3'-Cyclic AMP 3'-nucleotidohydrolase, EC 3.1.4.16
   H2O + 2',3'-cyclic AMP <=> H(+) + 3'-AMP  (intracellular)
   Genes: Bsel_0813

90. ATP:dIDP phosphotransferase, EC 2.7.4.6
   dIDP + ATP <=> dITP + ADP  (intracellular)
   Genes: Bsel_2131

91. ATP:adenosine 5'-phosphotransferase, EC 2.7.1.20, 2.7.1.74
   H(+) + AMP + ADP <=> adenosine + ATP  (intracellular)
   Genes: Bsel_2067

92. Adenosine:phosphate alpha-D-ribosyltransferase, EC 2.4.2.1, 2.4.2.28
   adenosine + phosphate <=> adenine + alpha-D-ribose 1-phosphate(2-)  (intracellular)
   Genes: Bsel_2197 or Bsel_2198 or Bsel_2401 or MetaCyc_GHLG_2471_MONOMER

93. Adenosine ribohydrolase, EC 3.2.2.1, 3.2.2.7, 3.2.2.8
   H2O + adenosine <=> adenine + beta-D-ribose  (intracellular)
   Genes: Bsel_2197 or Bsel_2198 or Bsel_2401

94. guanosine:phosphate alpha-D-ribosyltransferase, EC 2.4.2.1, 2.4.2.15
   guanine + alpha-D-ribose 1-phosphate(2-) <=> guanosine + phosphate  (intracellular)
   Genes: Bsel_2197 or Bsel_2198 or Bsel_2401

95. Adenosine 5'-monophosphate phosphohydrolase, EC 3.1.3.1, 3.1.3.2, 3.1.3.31, 3.1.3.5, 3.1.3.6, 3.6.1.11, 3.6.1.5, 3.6.1.9
   adenosine + phosphate <=> AMP + H2O  (intracellular)
   Genes: Bsel_2067

96. ATP phosphohydrolase, EC 3.6.3.6
   H2O + ATP <=> H(+) + ADP + phosphate  (intracellular)
   Genes: MetaCyc_GHLG_609_MONOMER or MetaCyc_GHLG_1288_MONOMER or MetaCyc_GHLG_1474_MONOMER or MetaCyc_GHLG_73_MONOMER

Subsystem: Purine metabolism